One subsystem of Gut microbiome atlas model msp_0367, a genome-scale metabolic model of Ruminococcus champanellensis (metagenomic species pangenome msp_0367): 37 reactions.
The model file names no subsystems; reactions are grouped by the subsystem or pathway that their identifiers have in BiGG, VMH, KEGG or MetaCyc, so a group may be only a fragment of its pathway.

reaction | equation | compartment | EC | gene rule | PMID
Acetyl-CoA:carbon-dioxide ligase (ADP-forming) | ATP + Acetyl-CoA + H2CO3 <=> ADP + Phosphate + H+ + Malonyl-CoA | cytosol | 6.4.1.2 | - | -
malonyl-ACP:[acyl-carrier-protein] transferase | Malonyl-CoA + ACP <=> CoA + Malonyl-acyl-carrierprotein- | cytosol | 2.3.1.0, 2.3.1.39, 2.3.1.85, 2.3.1.86 | - | -
Octanoyl-[acyl-carrier protein]:malonyl-[acyl-carrier-protein] | H+ + Octanoyl-ACP + Malonyl-acyl-carrierprotein- => CO2 + 3-oxodecanoyl-acp + ACP | cytosol | 2.3.1.41, 2.3.1.85, 2.3.1.86, 2.3.1.179, 2.3.1.180 | - | -
(3R)-3-Hydroxydecanoyl-[acyl-carrier-protein]:NADP+ oxidoreductase | NADPH + H+ + 3-oxodecanoyl-acp => NADP + (R)-3-Hydroxydecanoyl-[acyl-carrier protein] | cytosol | 1.1.1.100, 2.3.1.85, 2.3.1.86 | - | -
(3R)-3-Hydroxybutanoyl-[acyl-carrier-protein] hydro-lyase | (R)-3-Hydroxydecanoyl-[acyl-carrier protein] <=> H2O + (2E)-Decenoyl-[acp] | cytosol | 2.3.1.85, 2.3.1.86, 4.2.1.58, 4.2.1.60, 4.2.1.61 | - | -
Decanoyl-[acyl-carrier protein]:malonyl-CoA | NADH + H+ + (2E)-Decenoyl-[acp] => NAD + Decanoyl-ACP | cytosol | 1.3.1.9, 2.3.1.86 | - | -
Decanoyl-[acyl-carrier protein]:malonyl-[acyl-carrier-protein] | H+ + Decanoyl-ACP + Malonyl-acyl-carrierprotein- => CO2 + 3-oxododecanoyl-acp + ACP | cytosol | 2.3.1.41, 2.3.1.85, 2.3.1.86, 2.3.1.179, 2.3.1.180 | - | -
(3R)-3-Hydroxydodecanoyl-[acyl-carrier-protein]:NADP+ oxidoreductase | NADPH + H+ + 3-oxododecanoyl-acp => NADP + D-3-Hydroxydodecanoyl-[acp] | cytosol | 1.1.1.100, 2.3.1.85, 2.3.1.86 | - | -
(3R)-3-Hydroxybutanoyl-[acyl-carrier-protein] hydro-lyase | D-3-Hydroxydodecanoyl-[acp] <=> H2O + (2E)-Dodecenoyl-[acp] | cytosol | 2.3.1.85, 2.3.1.86, 4.2.1.58, 4.2.1.60, 4.2.1.61 | - | -
Dodecanoyl-[acyl-carrier protein]:malonyl-CoA | NADH + H+ + (2E)-Dodecenoyl-[acp] => NAD + Dodecanoyl-ACP | cytosol | 1.3.1.9, 2.3.1.86 | - | -
dodecanoyl-[acyl-carrier-protein]:malonyl-[acyl-carrier-protein] | H+ + Dodecanoyl-ACP + Malonyl-acyl-carrierprotein- => CO2 + 3-oxotetradecanoyl-acp + ACP | cytosol | 2.3.1.41, 2.3.1.85, 2.3.1.86, 2.3.1.179, 2.3.1.180 | - | -
(3R)-3-Hydroxytetradecanoyl-[acyl-carrier-protein]:NADP+ | NADPH + H+ + 3-oxotetradecanoyl-acp => NADP + HMA | cytosol | 1.1.1.100, 2.3.1.85, 2.3.1.86 | - | -
(3R)-3-Hydroxypalmitoyl-[acyl-carrier-protein] hydro-lyase | HMA <=> H2O + (2E)-Tetradecenoyl-[acp] | cytosol | 2.3.1.85, 2.3.1.86, 4.2.1.61 | - | -
Tetradecanoyl-[acyl-carrier protein]:malonyl-CoA | NADH + H+ + (2E)-Tetradecenoyl-[acp] => NAD + Myristoyl-ACP | cytosol | 1.3.1.9, 2.3.1.86 | - | -
Tetradecanoyl-[acyl-carrier protein]:malonyl-[acyl-carrier-protein] | H+ + Myristoyl-ACP + Malonyl-acyl-carrierprotein- => CO2 + 3-oxohexadecanoyl-acp + ACP | cytosol | 2.3.1.41, 2.3.1.85, 2.3.1.86, 2.3.1.179, 2.3.1.180 | - | -
(3R)-3-Hydroxypalmitoyl-[acyl-carrier-protein]:NADP+ oxidoreductase | NADPH + H+ + 3-oxohexadecanoyl-acp => NADP + R-3-hydroxypalmitoyl-acyl-carrierprotein- | cytosol | 1.1.1.100, 2.3.1.85, 2.3.1.86 | - | -
(3R)-3-Hydroxypalmitoyl-[acyl-carrier-protein] hydro-lyase | R-3-hydroxypalmitoyl-acyl-carrierprotein- <=> H2O + (2E)-Hexadecenoyl-[acp] | cytosol | 2.3.1.85, 2.3.1.86, 4.2.1.61 | - | -
Hexadecanoyl-[acyl-carrier protein]:malonyl-CoA | NADH + H+ + (2E)-Hexadecenoyl-[acp] => NAD + hexadecanoyl-acp | cytosol | 1.3.1.9, 2.3.1.86 | - | -
Dodecanoyl-[acyl-carrier-protein] hydrolase | H2O + Dodecanoyl-ACP => H+ + ddca + ACP | cytosol | 3.1.2.21, 3.1.2.14 | - | -
fatty-acyl-ACP hydrolase | H2O + Decanoyl-ACP => H+ + Decanoate + ACP | cytosol | 3.1.2.14, 3.1.2.- | - | -
butyryl-[acyl-carrier protein]:malonyl-[acyl-carrier-protein] | H+ + Butyryl-ACP + Malonyl-acyl-carrierprotein- => CO2 + 3-Oxohexanoyl-[acp] + ACP | cytosol | 2.3.1.41, 2.3.1.85, 2.3.1.86, 2.3.1.179, 2.3.1.180 | - | -
(3R)-3-Hydroxyhexanoyl-[acyl-carrier-protein]:NADP+ oxidoreductase | NADPH + H+ + 3-Oxohexanoyl-[acp] => NADP + D-3-Hydroxyhexanoyl-[acp] | cytosol | 1.1.1.100, 2.3.1.85, 2.3.1.86 | - | -
(3R)-3-Hydroxybutanoyl-[acyl-carrier-protein] hydro-lyase | D-3-Hydroxyhexanoyl-[acp] <=> H2O + (2E)-Hexenoyl-[acp] | cytosol | 2.3.1.85, 2.3.1.86, 4.2.1.58 | - | -
Hexanoyl-[acyl-carrier protein]:malonyl-CoA | NADH + H+ + (2E)-Hexenoyl-[acp] => NAD + Hexanoyl-ACP | cytosol | 1.3.1.9, 2.3.1.86 | - | -
hexanoyl-[acyl-carrier protein]:malonyl-[acyl-carrier-protein] | H+ + Hexanoyl-ACP + Malonyl-acyl-carrierprotein- => CO2 + 3-oxooctanoyl-acp + ACP | cytosol | 2.3.1.41, 2.3.1.85, 2.3.1.86, 2.3.1.179, 2.3.1.180 | - | -
(3R)-3-Hydroxyoctanoyl-[acyl-carrier-protein]:NADP+ oxidoreductase | NADPH + H+ + 3-oxooctanoyl-acp => NADP + (R)-3-Hydroxyoctanoyl-[acyl-carrier protein] | cytosol | 1.1.1.100, 2.3.1.85, 2.3.1.86 | - | -
(3R)-3-Hydroxybutanoyl-[acyl-carrier-protein] hydro-lyase | (R)-3-Hydroxyoctanoyl-[acyl-carrier protein] <=> H2O + (2E)-Octenoyl-[acp] | cytosol | 2.3.1.85, 2.3.1.86, 4.2.1.58, 4.2.1.59, 4.2.1.61 | - | -
Octanoyl-[acyl-carrier protein]:malonyl-CoA | NADH + H+ + (2E)-Octenoyl-[acp] => NAD + Octanoyl-ACP | cytosol | 1.3.1.9, 2.3.1.86 | - | -
fatty-acyl-ACP hydrolase | H2O + Octanoyl-ACP => H+ + octanoate + ACP | cytosol | 3.1.2.14, 3.1.2.- | - | -
Acyl-[acyl-carrier-protein]:malonyl-[acyl-carrier-protein] | H+ + Malonyl-acyl-carrierprotein- + Acetyl-ACP => CO2 + Acetoacetyl-ACP + ACP | cytosol | 2.3.1.41, 2.3.1.85, 2.3.1.86, 2.3.1.179, 2.3.1.180 | - | -
(3R)-3-Hydroxybutanoyl-[acyl-carrier protein]:NADP+ oxidoreductase | NADP + (R)-3-Hydroxybutanoyl-[acyl-carrier protein] <=> NADPH + H+ + Acetoacetyl-ACP | cytosol | 1.1.1.100, 2.3.1.85, 2.3.1.86 | - | -
Palmitate:CoA ligase (AMP-forming) | ATP + CoA + H+ + Palmitate => PPi + AMP + Palmitoyl-CoA | cytosol | 6.2.1.3 | - | -
(3R)-3-Hydroxybutanoyl-[acyl-carrier-protein] hydro-lyase | (R)-3-Hydroxybutanoyl-[acyl-carrier protein] <=> H2O + But-2-enoyl-[acyl-carrier protein] | cytosol | 4.2.1.58 | - | -
Butyryl-[acyl-carrier protein]:malonyl-CoA | NADH + H+ + But-2-enoyl-[acyl-carrier protein] => NAD + Butyryl-ACP | cytosol | 1.3.1.9, 2.3.1.86 | - | -
3oxoacyl-acp reductase (c18:0) | NADPH + H+ + 3-Oxostearoyl-[acp] => NADP + 3-Hydroxystearoyl-[acp] | cytosol | 1.1.1.100 | - | -
3hydroxyacyl-acp dehydratase (c18:0) | H2O + (2E)-Octadecenoyl-[acp] => 3-Hydroxystearoyl-[acp] | cytosol | 4.2.1.- | - | -
rxn07579 | NADH + H+ + (2E)-Octadecenoyl-[acp] => NAD + Stearoyl-[acyl-carrier protein] | cytosol | 1.3.1.- | - | -

Subsystem: Fatty acid biosynthesis